AGORA2 Escherichia coli KTE129: Taurine and hypotaurine metabolism
Organism: Escherichia coli KTE129
3 reactions and 10 genes.

reaction | equation | compartment | EC | gene rule | PMID
LCYSTCBOXL: 3-Sulfoalanine Carboxy-Lyase | L-cysteate(1-) + H+ => CO2 + Taurine | cytosol | 4.1.1.15, 4.1.1.29 | WIS_RS01830 or WP_000671169.1 or WP_001295380.1 or WP_001540470.1 | -
TAUAT: L-arginine:taurine amidinotransferase | L-arginine + Taurine <=> Ornithine + Taurocyamine | cytosol | - | WIS_RS01115 or WIS_RS03750 or WIS_RS11680 or WP_001540649.1 or WIS_RS20270 | -
r0381: Hypotaurine:NAD+ Oxidoreductase | H2O + Hypotaurine + NAD+ <=> H+ + NADH + Taurine | cytosol | - | WP_000160795.1 | -

Genes: WIS_RS01830, WP_000671169.1, WP_001295380.1, WP_001540470.1, WIS_RS01115, WIS_RS03750, WIS_RS11680, WP_001540649.1, WIS_RS20270, WP_000160795.1